Ubiquinone and other terpenoid-quinone biosynthesis in Sulfolobus islandicus (strain HVE10/4)
Subsystem of Path2Models BMID000000142058, a genome-scale metabolic model of Sulfolobus islandicus (strain HVE10/4). It holds 9 reactions and 8 genes.
The model assigns no subsystems; reactions are grouped by the KEGG pathway of their KEGG reaction, so a group may be only a fragment of its pathway. Arrows are two-way because the pipeline did not curate directions.

reaction | equation | compartment | EC | gene rule | PMID
MNXR59754_i: 4-hydroxy-3-polyprenylbenzoate carboxy-lyase | H(+) + 4-Hydroxy-3-polyprenylbenzoate <-> CO(2) + 2-Polyprenylphenol | intracellular | 4.1.1.- | SIH_RS06800 [SiH_1284] or SIH_RS08670 [SiH_1643] | -
MNXR3978_i: 3-octaprenyl-4-hydroxybenzoate carboxy-lyase | H(+) + 4-hydroxy-3-octaprenylbenzoate <-> CO(2) + 2-octaprenylphenol | intracellular | 4.1.1.- | SIH_RS06800 [SiH_1284] or SIH_RS08670 [SiH_1643] | -
MNXR60302_i: R06859 | H(+) + Phylloquinone + S-adenosyl-L-homocysteine <-> S-adenosyl-L-methionine + demethylphylloquinone | intracellular | 2.1.1.163 | SIH_RS03590 [SiH_0685] | -
MNXR59755_i: S-adenosyl-L-methione:demethylmenaquinone methyltransferase | H(+) + S-adenosyl-L-homocysteine + Menaquinone <-> S-adenosyl-L-methionine + 2-Demethylmenaquinone | intracellular | 2.1.1.163 | SIH_RS03590 [SiH_0685] | -
MNXR60917_i: R08774 | S-adenosyl-L-homocysteine + 2-Polyprenyl-3-methyl-6-methoxy-1,4-benzoquinone <-> S-adenosyl-L-methionine + 2-Polyprenyl-6-methoxy-1,4-benzoquinone | intracellular | 2.1.1.201 | SIH_RS03590 [SiH_0685] | -
MNXR56039_i: methyltransferase | H(+) + S-adenosyl-L-homocysteine + 2-Octaprenyl-3-methyl-6-methoxy-1,4-benzoquinone <-> S-adenosyl-L-methionine + 6-methoxy-2-octaprenyl-1,4-benzoquinone | intracellular | 2.1.1.163, 2.1.1.201 | SIH_RS03590 [SiH_0685] | -
MNXR32524_i: L-tyrosine:2-oxoglutarate aminotransferase | 2-oxoglutarate + L-tyrosine zwitterion <-> 3-(4-hydroxyphenyl)pyruvate + L-glutamate | intracellular | 2.6.1.1, 2.6.1.5, 2.6.1.57, 2.6.1.9 | SIH_RS06735 [SiH_1270] or hisC [SiH_1506] or SIH_RS08600 [SiH_1631] | -
MNXR59756_i: Polyisopentenylpyrolinate:4-hydroxybenzoate nonaprenyltransferase | H(+) + diphosphate(3-) + 4-Hydroxy-3-polyprenylbenzoate <-> 4-hydroxybenzoate + all-trans-Polyprenyl diphosphate | intracellular | 2.5.1.-, 2.5.1.39 | SIH_RS08010 [SiH_1515] or SIH_RS10235 [SiH_1945] | -
MNXR55621_i: all-trans-octaprenyl-diphosphate:4-hydroxybenzoate 3-octaprenyltransferase | 4-hydroxybenzoate + all-trans-Octaprenyl diphosphate <-> diphosphate(3-) + 4-hydroxy-3-octaprenylbenzoate | intracellular | 2.5.1.-, 2.5.1.39 | SIH_RS08010 [SiH_1515] or SIH_RS10235 [SiH_1945] | -